A KEGG organism pathway
Organism: Staphylococcus aureus Bmb9393 (MRSA) (Prokaryotes > Bacteria > Bacilli > Staphylococcus)
The steps and any description are KEGG's general ones. This genome's genes are matched to them by orthology.

[Reactions]
- Sulfite => Hydrogen sulfide. Hydrogen sulfide + 3 NADP+ + 3 H2O <=> Sulfite + 3 NADPH + 3 H+ (R00858, EC 1.8.1.2). Catalysed by sulfite reductase (NADPH) flavoprotein alpha-component: SABB_02030.
- Hydrogen sulfide => L-Cysteine. O-Acetyl-L-serine + Hydrogen sulfide <=> L-Cysteine + Acetate (R00897, EC 2.5.1.47). Catalysed by cysteine synthase: cysK (SABB_02568).

[Other genes on the map]
- SABB_06083: thiosulfate dehydrogenase (quinone) large subunit [K16937; EC 1.8.5.2]

Name of this pathway: Sulfur cycle - Staphylococcus aureus Bmb9393 (MRSA)
KEGG pathway saur01320
Class: Pathway map

[Modules complete in this genome]
- Cysteine biosynthesis, serine => cysteine (M00021)
